Lactobacillus farraginis DSM 18382 = JCM 14108 (Tjmoutinho/Lactobacillus): Fructose and mannose metabolism
Organism: Lentilactobacillus farraginis DSM 18382 = JCM 14108
5 reactions and 7 genes.
The model file names no subsystems; reactions are grouped by the subsystem or pathway that their identifiers have in BiGG, VMH, KEGG or MetaCyc, so a group may be only a fragment of its pathway.

1. ATP:D-glyceraldehyde 3-phosphotransferase, EC 2.7.1.28
   ATP + D-Glyceraldehyde <=> ADP + H+ + Glyceraldehyde3-phosphate  (cytosol)
   Genes: 1423743_._5_._peg_._87

2. D-Glucitol:NAD+ 2-oxidoreductase, EC 1.1.1.124, 1.1.1.138, 1.1.1.14
   NAD + Sorbitol <=> NADH + H+ + D-Fructose  (cytosol)
   Genes: 1423743_._5_._peg_._1535

3. ATP:D-fructose 1-phosphotransferase, EC 2.7.1.3
   ATP + D-Fructose <=> ADP + H+ + D-fructose-1-phosphate  (cytosol)
   Genes: 1423743_._5_._peg_._1104

4. ATP:D-fructose-1-phosphate 6-phosphotransferase, EC 2.7.1.56
   ATP + D-fructose-1-phosphate <=> ADP + H+ + D-fructose-1,6-bisphosphate  (cytosol)
   Genes: 1423743_._5_._peg_._1482

5. L-Rhamnulose-1-phosphate lactaldehyde-lyase, EC 4.1.2.19
   L-Rhamnulose 1-phosphate <=> Glycerone-phosphate + L-Lactaldehyde  (cytosol)
   Genes: 1423743_._5_._peg_._2065 or 1423743_._5_._peg_._269 or 1423743_._5_._peg_._622